AGORA2 Enterococcus durans ATCC 6056: genome-scale metabolic model of Enterococcus durans ATCC 6056 (version 2.01)
AGORA2 reconstructs the metabolism of human-associated microbes: drafts from KBase/ModelSEED refined with the DEMETER pipeline (Heinken et al. 2023, PMID 36658342).

The model has 1158 reactions, 1036 metabolites and 819 genes. Metabolites by compartment: cytosol 879, extracellular space 157.

Subsystems (reactions, genes):
- Transport, extracellular: 166, 185
- Exchange/demand reaction: 166, 115
- Glycerophospholipid metabolism: 115, 21
- Fatty acid synthesis: 92, 5
- Nucleotide interconversion: 66, 38
- Cell wall biosynthesis: 65, 25
- Glycolysis/gluconeogenesis: 28, 44
- Pyrimidine synthesis: 23, 16
- Pentose phosphate pathway: 20, 27
- Folate metabolism: 19, 16
- Peptide metabolism: 18, 4
- Pyruvate metabolism: 17, 21
- Methionine and cysteine metabolism: 17, 25
- Starch and sucrose metabolism: 17, 12
- NAD metabolism: 16, 18
- Aminosugar metabolism: 15, 18
- Arginine and proline metabolism: 15, 16
- Terpenoid backbone biosynthesis: 14, 6
- Pentose and glucuronate interconversions: 12, 16
- Pyrimidine catabolism: 12, 10
- Purine synthesis: 11, 12
- Phenylalanine metabolism: 11, 14
- Lysine metabolism: 10, 9
- CoA synthesis: 10, 10
- Glycine, serine, alanine, and threonine metabolism: 10, 12
- Fructose and mannose metabolism: 10, 13
- Tryptophan metabolism: 9, 13
- Fatty acid oxidation: 9, 5
- Alanine and aspartate metabolism: 9, 11
- Valine, leucine, and isoleucine metabolism: 8, 5
- Propanoate metabolism: 7, 7
- Purine catabolism: 7, 5
- Vitamin B12 metabolism: 7, 3
- Reactions with no subsystem: 7, 21
- Citric acid cycle: 7, 13
- Galactose metabolism: 7, 13
- Thiamine metabolism: 7, 10
- Tyrosine metabolism: 6, 10
- Glutamate metabolism: 5, 5
- Glutathione metabolism: 5, 7
- Ubiquinone and other terpenoid-quinone biosynthesis: 5, 4
- Squalene and cholesterol synthesis: 5, 6
- Nucleotide salvage pathway: 4, 4
- Drug metabolism: 4, 2
- Urea cycle: 4, 3
- Vitamin B6 metabolism: 4, 4
- Vitamin B2 metabolism: 4, 6
- Plant polysaccharide degradation: 4, 6
- Bile acid metabolism: 4, 1
- Cholesterol metabolism: 3, 4
- Glyoxylate and dicarboxylate metabolism: 3, 3
- Selenoamino acid metabolism: 3, 3
- Inositol phosphate metabolism: 3, 1
- Benzoate degradation: 2, 3
- Butanoate metabolism: 2, 1
- Ascorbate and aldarate metabolism: 2, 2
- Biotin metabolism: 2, 3
- Nucleotide sugar metabolism: 2, 2
- Lipopolysaccharide biosynthesis: 2, 2
- Others: 2, 7
- Unassigned: 2, 6
- ROS detoxification: 2, 2
- Sulfur metabolism: 2, 5
- Beta-alanine metabolism: 1, 1
- Heme synthesis: 1, 1
- Histidine metabolism: 1, 1
- Heparan sulfate degradation: 1, 3
- tRNA Charging: 1, 1
- Biosynthesis of siderophore group nonribosomal peptides: 1, 1
- O-glycan degradation: 1, 4
- Nitrogen metabolism: 1, 1
- Oxidative phosphorylation: 1, 1
- Vitamin A metabolism: 1, 2
- Lipoate metabolism: 1, 3
- CoA catabolism: 1, 1
- Bile acid synthesis: 1, 2

Biomass reaction biomass102: 0.0079397 10-Formyltetrahydrofolate + 0.0079397 2-Demethylmenaquinone 8 + 0.0079397 5-Methyltetrahydrofolate + 0.0079397 acyl carrier protein + 0.0018061 Peptidoglycan polymer (n subunits) + 0.0079397 Adenosylcobalamin + 0.0018061 Anteisoheptadecanoyllipoteichoic acid (n=24), linked, unsubstituted + 0.0018061 Anteisoheptadecanoyllipoteichoic acid (n=24), linked, N-acetyl-D-glucosamine + 0.0018061 Anteisoheptadecanoyllipoteichoic acid (n=24), linked, D-alanine substituted + 0.0018061 Anteisoheptadecanoyllipoteichoic acid (n=24), linked, glucose substituted + 0.26756 L-alanine + 0.0079397 S-Adenosyl-L-methionine + 0.1934 L-arginine + 0.14833 L-asparagine + 0.14833 L-aspartate + 41.2914 ATP + 0.0079397 calcium(2+) + 0.0079397 Chloride + 0.0085871 cardiolipin (tetraoctadecanoyl, n-C18:0) + 0.0085871 cardiolipin (14-methyl-hexadecanoyl, anteiso-C17) + 0.0085871 cardiolipin (15-methyl-hexadecanoyl, iso-C17) + 0.0079397 Coenzyme A + 0.0079397 Co2+ + 0.026124 CTP + 0.0079397 Cu2+ + 0.056954 L-cysteine + 0.016709 dATP + 0.010167 dCTP + 0.010167 dGTP + DNA replication + 0.016709 dTTP + 0.0079397 Flavin adenine dinucleotide oxidized + 0.0079397 Fe2+ + 0.0079397 Fe3+ + 0.26101 L-glutamine + 0.26101 L-glutamate + 0.40933 Glycine + 0.0018061 glycerol teichoic acid (n=45), linked, unsubstituted + 0.0018061 glycerol teichoic acid (n=45), linked, D-ala substituted + 0.0018061 glycerol teichoic acid (n=45), linked, glucose substituted + 0.0079397 Reduced glutathione + 0.042403 GTP + 41.257 proton + 0.081948 L-histidine + 0.0018061 Isoheptadecanoyllipoteichoic acid (n=24), linked, unsubstituted + 0.0018061 Isoheptadecanoyllipoteichoic acid (n=24), linked, N-acetyl-D-glucosamine + 0.0018061 Isoheptadecanoyllipoteichoic acid (n=24), linked, D-alanine substituted + 0.0018061 Isoheptadecanoyllipoteichoic acid (n=24), linked, glucose substituted + 0.27043 L-isoleucine + 0.0079397 potassium + 0.34746 L-leucine + 0.3237 L-lysine + 0.1135 L-methionine + 0.0079397 magnesium + 0.0079397 Mn2+ + 0.0079397 Menaquinone 8 + 0.0079397 Nicotinamide adenine dinucleotide + 0.0079397 Nicotinamide adenine dinucleotide phosphate + 0.0085871 phosphatidylethanolamine (dioctadecanoyl, n-C18:0) + 0.0085871 Phosphatidylethanolamine (14-methyl-hexadecanoyl, anteiso-C17) + 0.0085871 Phosphatidylethanolamine (15-methyl-hexadecanoyl, iso-C17) + 0.0085871 Phosphatidylglycerol (dioctadecanoyl, n-C18:0) + 0.0085871 Phosphatidylglycerol (14-methyl-hexadecanoyl, anteiso-C17) + 0.0085871 Phosphatidylglycerol (15-methyl-hexadecanoyl, iso-C17) + 0.17619 L-phenylalanine + 0.0079397 Protoheme + 0.16103 L-proline + Protein biosynthesis + 0.0079397 Putrescine + 0.0079397 Pyridoxal 5-phosphate + 0.0079397 Ubiquinone-8 + 0.0079397 Riboflavin + RNA transcription + 0.21675 L-serine + 0.0079397 Siroheme + 0.0079397 sulfate + 0.0079397 Spermidine + 0.0018061 Stearoyllipoteichoic acid (n=24), linked, unsubstituted + 0.0018061 Stearoyllipoteichoic acid (n=24), linked, N-acetyl-D-glucosamine + 0.0018061 Stearoyllipoteichoic acid (n=24), linked, D-alanine substituted + 0.0018061 Stearoyllipoteichoic acid (n=24), linked, glucose substituted + 0.0018061 minor teichoic acid (acetylgalactosamine glucose phosphate, n=30) + 0.0079397 5,6,7,8-Tetrahydrofolate + 0.0079397 Thiamine diphosphate + 0.18684 L-threonine + 0.054496 L-tryptophan + 0.11104 L-tyrosine + 0.0018061 Undecaprenyl diphosphate + 0.028225 UTP + 0.30772 L-valine + 0.0079397 Zinc => 0.0072242 Peptidoglycan polymer (n-1 subunits) + 41.257 ADP + 0.0079397 apoprotein + Produced biomass + 0.0079397 Cobinamide + 0.0079397 5,6-Dimethylbenzimidazole + 45.354 Water + 41.2491 hydrogenphosphate + 0.1849 Diphosphate